Arginine and proline metabolism in Methylocystis parvus
Subsystem of Methylocystis_parvus (xinlia/BuildGEM), a genome-scale metabolic model of Methylocystis parvus. It holds 22 reactions and 16 genes.
The model file names no subsystems; reactions are grouped by the subsystem or pathway that their identifiers have in BiGG, VMH, KEGG or MetaCyc, so a group may be only a fragment of its pathway.

reaction | equation | compartment | EC | gene rule | PMID
Creatinine iminohydrolase | H2O + H+ + Creatinine ⇌ NH3 + N-Methylhydantoin | cytosol_0 | 3.5.4.1, 3.5.4.21 | - | -
1-Pyrroline-4-hydroxy-2-carboxylate aminohydrolase (decyclizing) | NH3 + 2,5-Dioxopentanoate → H2O + H+ + 1-Pyrroline-4-hydroxy-2-carboxylate | cytosol_0 | 3.5.4.22 | 6666666.378008.peg.1106 | -
gamma-glutamyl-gamma aminobutyric acid dehydrogenase | H2O + NADP + gamma-glutamyl-gamma-butyraldehyde → NADPH + 2 H+ + gamma-Glutamyl-GABA | cytosol_0 | 1.2.1.- | - | -
N2-Acetyl-L-ornithine:2-oxoglutarate aminotransferase | 2-Oxoglutarate + N-Acetylornithine ⇌ L-Glutamate + 2-Acetamido-5-oxopentanoate | cytosol_0 | 2.6.1.11 | 6666666.378008.peg.3301 or 6666666.378008.peg.3301 | -
ATP:L-glutamate 5-phosphotransferase | ATP + L-Glutamate ⇌ ADP + L-Glutamyl 5-phosphate | cytosol_0 | 2.7.2.11 | - | -
L glutamate 5 semialdehyde NADP plus 5 oxidoreductase phosphorylating | NADPH + H+ + L-Glutamyl 5-phosphate → NADP + Phosphate + L-Glutamate5-semialdehyde | cytosol_0 | 1.2.1.41 | 6666666.378008.peg.3762 | -
L-glutamate 5-semialdehyde dehydratase (spontaneous) | L-Glutamate5-semialdehyde → H2O + H+ + 1-Pyrroline-5-carboxylate | cytosol_0 | - | - | -
Proline dehydrogenase | FAD + L-Proline ⇌ FADH2 + 1-Pyrroline-5-carboxylate | cytosol_0 | 1.5.99.8 | - | -
L-Proline:NADP+ 5-oxidoreductase | NADP + L-Proline ⇌ NADPH + 2 H+ + 1-Pyrroline-5-carboxylate | cytosol_0 | 1.5.1.2 | 6666666.378008.peg.3460 | -
L-Proline:NAD+ 5-oxidoreductase | NAD + L-Proline ⇌ NADH + 2 H+ + 1-Pyrroline-5-carboxylate | cytosol_0 | 1.5.1.2 | - | -
L-Ornithine:2-oxo-acid aminotransferase | 2-Oxoglutarate + Ornithine ⇌ L-Glutamate + L-Glutamate5-semialdehyde | cytosol_0 | 2.6.1.13 | - | -
ATP:N-acetyl-L-glutamate 5-phosphotransferase | ATP + N-Acetyl-L-glutamate ⇌ ADP + n-acetylglutamyl-phosphate | cytosol_0 | 2.7.2.8 | 6666666.378008.peg.4035 or 6666666.378008.peg.2030 or 6666666.378008.peg.4035 or 6666666.378008.peg.2030 | -
N acetyl L glutamate 5 semialdehyde NADP plus 5 oxidoreductase phosphrylating | NADPH + H+ + n-acetylglutamyl-phosphate → NADP + Phosphate + 2-Acetamido-5-oxopentanoate | cytosol_0 | 1.2.1.38 | 6666666.378008.peg.2882 | -
carbamoyl-phosphate:N2-acetyl-L-ornithine carbamoyltransferase | Carbamoylphosphate + N-Acetylornithine → Phosphate + H+ + N-Acetyl-L-citrulline | cytosol_0 | 2.1.3.9 | 6666666.378008.peg.4544 | -
N2-Acetyl-L-ornithine amidohydrolase | H2O + N-Acetylornithine ⇌ Acetate + Ornithine | cytosol_0 | 3.5.1.14, 3.5.1.16 | 6666666.378008.peg.2237 | -
L ornithine carboxy lyase putrescine forming | Ornithine + H+ → CO2 + Putrescine | cytosol_0 | 4.1.1.17 | 6666666.378008.peg.1408 | -
L ornithine ammonia lyase cyclizing L proline forming | Ornithine → NH3 + L-Proline | cytosol_0 | 4.3.1.12 | 6666666.378008.peg.4466 | -
Carbamoyl-phosphate:L-ornithine carbamoyltransferase | Ornithine + Carbamoylphosphate → Phosphate + H+ + Citrulline | cytosol_0 | 2.1.3.3 | 6666666.378008.peg.3300 | -
4-Aminobutyraldehyde:NAD+ oxidoreductase | H2O + NADP + 4-Aminobutanal → NADPH + 2 H+ + GABA | cytosol_0 | 1.2.1.3 | - | -
4-aminobutanal:NAD+ 1-oxidoreductase | H2O + NAD + 4-Aminobutanal → NADH + 2 H+ + GABA | cytosol_0 | 1.2.1.-, 1.2.1.19, 1.2.1.3 | 6666666.378008.peg.4183 or 6666666.378008.peg.4183 or 6666666.378008.peg.2268 | -
rxn05126 | H2O + NAD + gamma-glutamyl-gamma-butyraldehyde → NADH + 2 H+ + gamma-Glutamyl-GABA | cytosol_0 | 1.2.1.- | 6666666.378008.peg.2268 | -
Urea-1-carboxylate amidohydrolase | H2O + 3 H+ + Allophanate → 2 CO2 + 2 NH3 | cytosol_0 | 3.5.1.54 | 6666666.378008.peg.4612 or 6666666.378008.peg.4613 | -